One subsystem of S65_minglc_871_04-11-2021 (andreas-wagner-uzh/community-assembly-2022), a genome-scale metabolic model of an organism or community that the file does not name: 7 reactions.
The model file names no subsystems; reactions are grouped by the subsystem or pathway that their identifiers have in BiGG, VMH, KEGG or MetaCyc, so a group may be only a fragment of its pathway.

1. L-gulono-1,4-lactone:oxygen 3-oxidoreductase
   O2 + L-Gulonolactone → H2O2 + L-xylo-Hexulonolactone  (cytosol)

2. rxn07495
   galctn-L → H2O + L-Galactono-1,4-lactone  (cytosol)

3. L-Gulono-1,4-lactone:NADP+ 1-oxidoreductase
   NADP + L-Gulonolactone ⇌ NADPH + H+ + Glucurone  (cytosol)

4. D-Glucuronolactone lactonohydrolase
   H2O + Glucurone ⇌ glcur  (cytosol)

5. L-Arabinono-1,4-lactone lactonohydrolase
   H2O + L-Arabinono-1,4-lactone ⇌ L-Arabinonate  (cytosol)

6. L-Arabinonate hydro-lyase
   L-Arabinonate ⇌ H2O + 2-Dehydro-3-deoxy-L-pentonate  (cytosol)

7. rxn02346
   Pyruvate + 2h3oppan ⇌ 2-Dehydro-3-deoxy-D-glucarate  (cytosol)

Subsystem: Ascorbate and aldarate metabolism